One subsystem of Path2Models BMID000000141512, a genome-scale metabolic model of Sphingopyxis alaskensis (strain DSM 13593 / LMG 18877 / RB2256): 10 reactions and 13 genes.
The model assigns no subsystems; reactions are grouped by the KEGG pathway of their KEGG reaction, so a group may be only a fragment of its pathway. Arrows are two-way because the pipeline did not curate directions.

- L-cysteine zwitterion + [Enzyme]-cysteine <-> L-alanine zwitterion + [Enzyme]-S-sulfanylcysteine in the intracellular. L-cysteine:[ThiI] sulfurtransferase (EC 2.8.1.7), encoded by Sala_0669 or Sala_0794.
- 2-Methyl-4-amino-5-hydroxymethylpyrimidine diphosphate + ADP <-> ATP + 4-amino-2-methyl-5-phosphonatomethylpyrimidine(2-) in the intracellular. ATP:4-amino-2-methyl-5-phosphomethylpyrimidine phosphotransferase (EC 2.7.4.7), encoded by Sala_0962 or MetaCyc_GHHY_968_MONOMER.
- H(+) + ADP + 4-amino-2-methyl-5-phosphonatomethylpyrimidine(2-) <-> ATP + 4-amino-5-hydroxymethyl-2-methylpyrimidine in the intracellular. ATP:4-amino-5-hydroxymethyl-2-methylpyrimidine 5-phosphotransferase (EC 2.7.1.49), encoded by Sala_0962 or MetaCyc_GHHY_968_MONOMER.
- 4-amino-5-hydroxymethyl-2-methylpyrimidine <-> 5-amino-1-(5-phosphonato-D-ribosyl)imidazol-3-ium in the intracellular. R03472, encoded by Sala_2370.
- H(+) + 2-Methyl-4-amino-5-hydroxymethylpyrimidine diphosphate + 4-methyl-5-(2-phosphonatooxyethyl)thiazole(2-) <-> diphosphate(3-) + thiamine(1+) monophosphate(2-) in the intracellular. 2-methyl-4-amino-5-hydroxymethylpyrimidine-diphosphate:4-methyl-5-(2-phosphoethyl)-thiazole 2-methyl-4-aminopyridine-5-methenyltransferase (EC 2.5.1.3), encoded by Sala_1315 or Sala_3023 or MetaCyc_GHHY_3067_MONOMER or MetaCyc_GHHY_1325_MONOMER.
- ATP + thiamine(1+) monophosphate(2-) <-> ADP + Thiamine diphosphate in the intracellular. ATP:thiamin-phosphate phosphotransferase (EC 2.7.4.16), encoded by Sala_2024 or MetaCyc_GHHY_2054_MONOMER.
- H2O + Thiamine diphosphate <-> H(+) + thiamine(1+) monophosphate(2-) + phosphate in the intracellular. Thiamin diphosphate phosphohydrolase (EC 3.6.1.15), encoded by Sala_2024.
- H(+) + pyruvate + D-glyceraldehyde 3-phosphate <-> CO(2) + 1-deoxy-D-xylulose 5-phosphate(2-) in the intracellular. 1-Deoxy-D-xylulose-5-phosphate pyruvate-lyase (carboxylating) (EC 2.2.1.7), encoded by Sala_2354 or MetaCyc_GHHY_2389_MONOMER.
- H(+) + ADP + 4-methyl-5-(2-phosphonatooxyethyl)thiazole(2-) <-> ATP + 5-(2-hydroxyethyl)-4-methylthiazole in the intracellular. ATP:4-methyl-5-(2-hydroxyethyl)-thiazole 2-phosphotransferase (EC 2.7.1.50), encoded by MetaCyc_GHHY_1325_MONOMER.
- 2-(2-carboxy-4-methylthiazol-5-yl)ethyl phosphate <-> (R,Z)- 2-(2-carboxy-4-methylthiazol-5(2H)-ylidene)ethyl phosphate in the intracellular. 2-(2-carboxy-4-methylthiazol-5-yl)ethyl phosphate isomerase (EC 5.3.99.10), no gene assigned.

Genes: Sala_2024, MetaCyc_GHHY_2054_MONOMER, Sala_0669, Sala_0794, Sala_2370, Sala_0962, MetaCyc_GHHY_968_MONOMER, Sala_1315, Sala_3023, MetaCyc_GHHY_3067_MONOMER, MetaCyc_GHHY_1325_MONOMER, Sala_2354, MetaCyc_GHHY_2389_MONOMER

Subsystem: Thiamine metabolism